One subsystem of AGORA2 Enterococcus faecalis SF19, a genome-scale metabolic model of Enterococcus faecalis SF19, version 2.01: 3 reactions and 2 genes.

1. acetolactate decarboxylase, EC 4.1.1.5
   (S)-2-Acetolactate + H+ → (R)-Acetoin + CO2  (cytosol)
   Genes: UCW_RS08405

2. acetoin dehydrogenase complex, EC 2.3.1.190
   (R)-Acetoin + CoA + NAD+ ⇌ Acetaldehyde + Acetyl-CoA + H+ + NADH  (cytosol)

3. Butyrate kinase, reversible, EC 2.7.2.7
   ATP + Butyrate ⇌ ADP + Butanoyl phosphate  (cytosol)
   Genes: UCW_RS10570

Genes: UCW_RS08405, UCW_RS10570

Subsystem: Butanoate metabolism